One subsystem of KBase model GCF_001267175.1, a genome-scale metabolic model of Thiopseudomonas alkaliphila: 20 reactions and 17 genes.
The model file names no subsystems; reactions are grouped by the subsystem or pathway that their identifiers have in BiGG, VMH, KEGG or MetaCyc, so a group may be only a fragment of its pathway.

- H2S + O-Succinyl-L-homoserine → Succinate + Homocysteine in the cytosol. O4-succinyl-L-homoserine:hydrogen sulfide S-(3-amino-3-carboxypropyl)transferase (EC 2.5.1.-, 2.5.1.48), encoded by AKN87_RS00020 and AKN87_RS10595.
- Homocysteine + 5-Methyltetrahydropteroyltri-L-glutamate ⇌ L-Methionine + Tetrahydropteroyltri-L-glutamate in the cytosol. 5-Methyltetrahydropteroyltri-L-glutamate:L-homocysteine S-methyltransferase (EC 2.1.1.14), encoded by AKN87_RS03805.
- H2O + ATP + L-Methionine → Phosphate + PPi + S-Adenosyl-L-methionine + H+ in the cytosol. ATP:L-methionine S-adenosyltransferase (EC 2.5.1.6), encoded by metK [AKN87_RS08000].
- S-Adenosyl-L-methionine + H+ → CO2 + S-Adenosylmethioninamine in the cytosol. S-adenosyl-L-methionine carboxy-lyase [(5-deoxy-5-adenosyl)(3-aminopropyl)methylsulfonium-forming] (EC 4.1.1.50), encoded by speD [AKN87_RS09825].
- Putrescine + S-Adenosylmethioninamine → H+ + 5-Methylthioadenosine + Spermidine in the cytosol. S-Adenosylmethioninamine:putrescine 3-aminopropyltransferase (EC 2.5.1.16), encoded by speE [AKN87_RS01190].
- Phosphate + 5-Methylthioadenosine → Adenine + methylthioribose-1-phosphate in the cytosol. S-methyl-5'-thioadenosine:phosphate S-methyl-5-thio-alpha-D-ribosyl-transferase (EC 2.4.2.28), no gene assigned.
- methylthioribose-1-phosphate ⇌ methylthioribulose-1-phosphate in the cytosol. 5-Methylthio-5-deoxy-D-ribose-1-phosphate ketol-isomerase (EC 5.3.1.23), encoded by mtnA [AKN87_RS03660].
- methylthioribulose-1-phosphate → H2O + 2,3-diketo5-methylthio-1-phosphopentane in the cytosol. S-Methyl-5-thio-D-ribulose-1-phosphate hydro-lyase (EC 4.2.1.109), encoded by AKN87_RS04910.
- 2,3-diketo5-methylthio-1-phosphopentane ⇌ 2-Hydroxy-3-keto-5-methylthiopentenyl-1-phosphate in the cytosol. 2,3-diketo-5-methylthiopentyl-1-phosphate keto---enol-isomerase (EC 3.1.3.77, 5.3.2.5), encoded by mtnC [AKN87_RS04900].
- H2O + 2-Hydroxy-3-keto-5-methylthiopentenyl-1-phosphate → Phosphate + 1,2-dihydroxy-3-keto-5-methylthiopentene in the cytosol. 2-hydroxy-5-(methylthio)-3-oxopent-1-enyl phosphate phosphohydrolase (EC 3.1.3.77, 3.1.3.87), encoded by mtnC [AKN87_RS04900].
- O2 + 1,2-dihydroxy-3-keto-5-methylthiopentene → Formate + 2 H+ + 4-methylthio 2-oxobutyrate in the cytosol. 1,2-dihydroxy-5-(methylthio)pent-1-en-3-one:oxygen oxidoreductase (formate-forming) (EC 1.13.11.54), encoded by AKN87_RS04905.
- L-Glutamate + 4-methylthio 2-oxobutyrate ⇌ 2-Oxoglutarate + L-Methionine in the cytosol. 2-keto-4-methylthiobutyrate transamination (EC 2.6.1.5, 2.6.1.57), encoded by AKN87_RS11670.
- H2O + L-Methionine + trdox ⇌ L-Methionine S-oxide + trdrd in the cytosol. L-methionine:oxidized-thioredoxin S-oxidoreductase (EC 1.8.4.13, 1.8.4.14), encoded by msrA [AKN87_RS09095].
- H2S2O3 + O-Acetyl-L-homoserine + trdrd → Acetate + H+ + Sulfite + Homocysteine + trdox in the cytosol. O-acetyl-L-homoserine acetate-lyase (L-homocysteine forming), encoded by AKN87_RS00020 and AKN87_RS10595.
- Homocysteine + 5-Methyltetrahydrofolate ⇌ L-Methionine + Tetrahydrofolate in the cytosol. 5-Methyltetrahydrofolate:L-homocysteine S-methyltransferase (EC 2.1.1.13), encoded by metH [AKN87_RS02405].
- H2O + S-Adenosyl-homocysteine ⇌ Homocysteine + Adenosine in the cytosol. S-Adenosyl-L-homocysteine hydrolase (EC 3.3.1.1), encoded by ahcY [AKN87_RS08705].
- Acetyl-CoA + L-Homoserine → CoA + O-Acetyl-L-homoserine in the cytosol. Acetyl-CoA:L-homoserine O-acetyltransferase (EC 2.3.1.31), encoded by metX [AKN87_RS09495].
- H2S + O-Acetyl-L-homoserine → Acetate + Homocysteine in the cytosol. O-acetyl-L-homoserine:hydrogen sulfide S-(3-amino-3-carboxypropyl)transferase (EC 2.5.1.49, 4.2.99.10), encoded by AKN87_RS00020 and AKN87_RS10595.
- Acetyl-CoA + L-Serine → CoA + O-Acetyl-L-serine in the cytosol. acetyl-CoA:L-serine O-acetyltransferase (EC 2.3.1.30), no gene assigned.
- H2S + O-Acetyl-L-serine → Acetate + L-Cysteine in the cytosol. O3-acetyl-L-serine:hydrogen-sulfide 2-amino-2-carboxyethyltransferase (EC 2.5.1.47, 2.5.1.65), encoded by cysK [AKN87_RS04260] or cysM [AKN87_RS10770].

Subsystem: Cysteine and methionine metabolism